Citrate cycle (TCA cycle) in Lacticaseibacillus paracasei subsp. tolerans Lpl7
Subsystem of Lactobacillus paracasei subsp. tolerans Lpl7 (Tjmoutinho/Lactobacillus), a genome-scale metabolic model of Lacticaseibacillus paracasei subsp. tolerans Lpl7. It holds 3 reactions and 2 genes.
The model file names no subsystems; reactions are grouped by the subsystem or pathway that their identifiers have in BiGG, VMH, KEGG or MetaCyc, so a group may be only a fragment of its pathway.

1. (S)-malate hydro-lyase (fumarate-forming), EC 4.2.1.2
   L-Malate <=> H2O + Fumarate  (cytosol)
   Genes: 1256230_._3_._peg_._1043

2. 3-Carboxy-1-hydroxypropyl-ThPP:lipoamde, EC 1.2.4.2
   Lipoamide + 3-Carboxy-1-hydroxypropyl-ThPP <=> TPP + S-Succinyldihydrolipoamide  (cytosol)
   Genes: 1256230_._3_._peg_._1637

3. 2-Oxoglutarate:Thiamin diphosphate 2-oxidoreductase(decarboxylating, EC 1.2.4.2
   2-Oxoglutarate + TPP + H+ => CO2 + 3-Carboxy-1-hydroxypropyl-ThPP  (cytosol)
   Genes: 1256230_._3_._peg_._1637